One subsystem of KBase model GCF_000006765.1, a genome-scale metabolic model of Pseudomonas aeruginosa PAO1: 8 reactions and 14 genes.
The model file names no subsystems; reactions are grouped by the subsystem or pathway that their identifiers have in BiGG, VMH, KEGG or MetaCyc, so a group may be only a fragment of its pathway.

1. L-lysine carboxy-lyase (cadaverine-forming), EC 4.1.1.18
   L-Lysine + H+ -> CO2 + Cadaverine  (cytosol)
   Genes: ldcA [PA1818]

2. glutarate-semialdehyde:NAD+ oxidoreductase, EC 1.2.1.20
   H2O + NAD + 5-Oxopentanoate -> NADH + 2 H+ + Glutarate  (cytosol)
   Genes: gabD [PA0265]

3. 6-Amino-2-oxohexanoate cyclation
   2-Oxo-6-aminocaproate -> H2O + H+ + delta1-Piperideine-2-carboxylate  (cytosol)

4. L-Pipecolate:NADP+ 2-oxidoreductase, EC 1.5.1.1, 1.5.1.21
   NADP + L-Pipecolate <-> NADPH + 2 H+ + delta1-Piperideine-2-carboxylate  (cytosol)
   Genes: PA1252

5. L-Pipecolate:NAD+ 2-oxidoreductase, EC 1.5.1.1, 1.5.1.21
   NAD + L-Pipecolate <-> NADH + 2 H+ + delta1-Piperideine-2-carboxylate  (cytosol)
   Genes: PA1252

6. L-Pipecolate:oxygen 1,6-oxidoreductase, EC 1.5.3.7
   O2 + L-Pipecolate -> H2O2 + H+ + delta1-Piperideine-6-L-carboxylate  (cytosol)
   Genes: PA1028

7. Butanoyl-CoA:(acceptor) 2,3-oxidoreductase, EC 1.3.1.44, 1.3.8.1
   NADH + H+ + Crotonyl-CoA -> NAD + Butyryl-CoA  (cytosol)
   Genes: (liuA [PA2015] and PA1535 and PA2597 and PA2330 and PA2815) or (PA1631 and PA4979 and PA2552 and PA4435)

8. 5-Aminopentanamide amidohydrolase, EC 3.5.1.30
   H2O + 5-Aminopentanamide -> NH3 + 5-Aminopentanoate  (cytosol)
   Genes: PA3598

Subsystem: Lysine degradation